# De Novo Triacylglycerol Biosynthesis TG(20:0/22:0/24:1(15Z)) (SMP0018985, PW019860)

Organism: Homo sapiens
Category: Metabolic

## Summary
A triglyceride (TG, triacylglycerol, TAG, or triacylglyceride) is an ester derived from glycerol and three fatty acids. Triglycerides are the main constituents of body fat in humans and other animals, as well as vegetable fat. They are also present in the blood to enable the bidirectional transference of adipose fat and blood glucose from the liver, and are a major component of human skin oils. (Wikipedia) De novo biosynthesis of triglycerides is also known as the phosphatidic acid pathway, and it is mainly associated with the liver and adipose tissue. All membrane-localized enzymes are coloured dark green in the image. First, dihydroxyacetone phosphate (or glycerone phosphate) from glycolysis is used by the cytosolic enzyme glycerol-3-phosphate dehydrogenase [NAD(+)] to synthesize sn-glycerol 3-phosphate. Second, the mitochondrial outer membrane enzyme glycerol-3-phosphate acyltransferase esterifies an acyl-group to the sn-1 position of sn-glycerol 3-phosphate to form 1-acyl-sn-glycerol 3-phosphate (lysophosphatidic acid or LPA). The next three steps are localized to the endoplasmic reticulum membrane. The enzyme 1-acyl-sn-glycerol-3-phosphate acyltransferase converts LPA into phosphatidic acid (1,2-diacyl-sn-glycerol 3-phosphate) by esterifying an acyl-group to the sn-2 position of the glycerol backbone. Next, magnesium-dependent phosphatidate phosphatase catalyzes the conversion of phosphatidic acid into diacylglycerol. Last, the enzyme diacylglycerol O-acyltransferase synthesizes triacylglycerol from diacylglycerol and a fatty acyl-CoA.

## Reactions
1. NADH + Dihydroxyacetone phosphate + Hydrogen Ion => NAD + Glycerol 3-phosphate; catalyst: Glycerol-3-phosphate dehydrogenase [NAD(+)], cytoplasmic (GPD1)
2. Eicosanoyl-CoA + Glycerol 3-phosphate => Coenzyme A + LPA(20:0/0:0); catalyst: Glycerol-3-phosphate acyltransferase 1, mitochondrial (GPAM)
3. LPA(20:0/0:0) + Docosanoyl-CoA => Coenzyme A + PA(20:0/22:0); catalyst: 1-acyl-sn-glycerol-3-phosphate acyltransferase alpha (AGPAT1)
4. Water + PA(20:0/22:0) => Phosphate + DG(20:0/22:0/0:0); catalyst: Phosphatidate phosphatase LPIN1 (LPIN1)
5. Nervonoyl-CoA + DG(20:0/22:0/0:0) => Coenzyme A + TG(20:0/22:0/24:1(15Z)); catalyst: Diacylglycerol O-acyltransferase 1 (DGAT1)

## Linked pathways
Glycolysis via Dihydroxyacetone phosphate

## Proteins
Glycerol-3-phosphate acyltransferase 1, mitochondrial (GPAM, Q9HCL2); Glycerol-3-phosphate dehydrogenase [NAD(+)], cytoplasmic (GPD1, P21695); 1-acyl-sn-glycerol-3-phosphate acyltransferase alpha (AGPAT1, Q99943); Diacylglycerol O-acyltransferase 1 (DGAT1, O75907); Phosphatidate phosphatase LPIN1 (LPIN1, Q14693)

## Metabolites
Coenzyme A; DG(20:0/22:0/0:0); Dihydroxyacetone phosphate; Docosanoyl-CoA; Eicosanoyl-CoA; Glycerol 3-phosphate; Hydrogen Ion; LPA(20:0/0:0); NAD; NADH; Nervonoyl-CoA; PA(20:0/22:0); Phosphate; TG(20:0/22:0/24:1(15Z)); Water

## References
PMID 18238778, PMID 21873652, PMID 16214399, PMID 8944226, PMID 24549054, PMID 7772607, PMID 14702039, PMID 17974005